One subsystem of KBase model GCF_000299335.2, a genome-scale metabolic model of Isoalcanivorax pacificus W11-5: 17 reactions and 17 genes.
The model file names no subsystems; reactions are grouped by the subsystem or pathway that their identifiers have in BiGG, VMH, KEGG or MetaCyc, so a group may be only a fragment of its pathway.

1. acetyl-CoA:L-serine O-acetyltransferase, EC 2.3.1.30
   Acetyl-CoA + L-Serine -> CoA + O-Acetyl-L-serine  (cytosol)
   Genes: S7S_RS03660

2. O3-acetyl-L-serine:hydrogen-sulfide 2-amino-2-carboxyethyltransferase, EC 2.5.1.47, 2.5.1.65
   H2S + O-Acetyl-L-serine -> Acetate + L-Cysteine  (cytosol)
   Genes: S7S_RS12440

3. 5-Methylthio-5-deoxy-D-ribose-1-phosphate ketol-isomerase, EC 5.3.1.23
   methylthioribose-1-phosphate <-> methylthioribulose-1-phosphate  (cytosol)
   Genes: S7S_RS09705

4. S-Methyl-5-thio-D-ribulose-1-phosphate hydro-lyase, EC 4.2.1.109
   methylthioribulose-1-phosphate -> H2O + 2,3-diketo5-methylthio-1-phosphopentane  (cytosol)
   Genes: S7S_RS09710

5. O4-succinyl-L-homoserine:hydrogen sulfide S-(3-amino-3-carboxypropyl)transferase, EC 2.5.1.-, 2.5.1.48
   H2S + O-Succinyl-L-homoserine -> Succinate + Homocysteine  (cytosol)
   Genes: S7S_RS17375 and S7S_RS08305

6. 5-Methyltetrahydropteroyltri-L-glutamate:L-homocysteine S-methyltransferase, EC 2.1.1.14
   Homocysteine + 5-Methyltetrahydropteroyltri-L-glutamate <-> L-Methionine + Tetrahydropteroyltri-L-glutamate  (cytosol)
   Genes: S7S_RS06530

7. ATP:L-methionine S-adenosyltransferase, EC 2.5.1.6
   H2O + ATP + L-Methionine -> Phosphate + PPi + S-Adenosyl-L-methionine + H+  (cytosol)
   Genes: S7S_RS00750

8. S-adenosyl-L-methionine carboxy-lyase [(5-deoxy-5-adenosyl)(3-aminopropyl)methylsulfonium-forming], EC 4.1.1.50
   S-Adenosyl-L-methionine + H+ -> CO2 + S-Adenosylmethioninamine  (cytosol)
   Genes: S7S_RS14090

9. S-Adenosylmethioninamine:putrescine 3-aminopropyltransferase, EC 2.5.1.16
   Putrescine + S-Adenosylmethioninamine -> H+ + 5-Methylthioadenosine + Spermidine  (cytosol)
   Genes: S7S_RS17000

10. L-methionine:oxidized-thioredoxin S-oxidoreductase, EC 1.8.4.13, 1.8.4.14
   H2O + L-Methionine + trdox <-> L-Methionine S-oxide + trdrd  (cytosol)
   Genes: S7S_RS09790

11. O-acetyl-L-homoserine acetate-lyase (L-homocysteine forming)
   H2S2O3 + O-Acetyl-L-homoserine + trdrd -> Acetate + H+ + Sulfite + Homocysteine + trdox  (cytosol)
   Genes: S7S_RS17375 and S7S_RS08305

12. 5-Methyltetrahydrofolate:L-homocysteine S-methyltransferase, EC 2.1.1.13
   Homocysteine + 5-Methyltetrahydrofolate <-> L-Methionine + Tetrahydrofolate  (cytosol)
   Genes: S7S_RS09195

13. 2-keto-4-methylthiobutyrate transamination, EC 2.6.1.5, 2.6.1.57
   L-Glutamate + 4-methylthio 2-oxobutyrate <-> 2-Oxoglutarate + L-Methionine  (cytosol)
   Genes: S7S_RS16290

14. S-Adenosyl-L-homocysteine hydrolase, EC 3.3.1.1
   H2O + S-Adenosyl-homocysteine <-> Homocysteine + Adenosine  (cytosol)
   Genes: S7S_RS00745

15. Acetyl-CoA:L-homoserine O-acetyltransferase, EC 2.3.1.31
   Acetyl-CoA + L-Homoserine -> CoA + O-Acetyl-L-homoserine  (cytosol)
   Genes: S7S_RS17895 and S7S_RS12280

16. O-acetyl-L-homoserine:hydrogen sulfide S-(3-amino-3-carboxypropyl)transferase, EC 2.5.1.49, 4.2.99.10
   H2S + O-Acetyl-L-homoserine -> Acetate + Homocysteine  (cytosol)
   Genes: S7S_RS17375 and S7S_RS08305

17. 1,2-dihydroxy-5-(methylthio)pent-1-en-3-one:oxygen oxidoreductase (formate-forming), EC 1.13.11.54
   O2 + 1,2-dihydroxy-3-keto-5-methylthiopentene -> Formate + 2 H+ + 4-methylthio 2-oxobutyrate  (cytosol)
   Genes: S7S_RS09715

Genes: S7S_RS03660, S7S_RS12440, S7S_RS09710, S7S_RS09705, S7S_RS17375, S7S_RS08305, S7S_RS06530, S7S_RS00750, S7S_RS09790, S7S_RS17895, S7S_RS12280, S7S_RS16290, S7S_RS09715, S7S_RS09195, S7S_RS17000, S7S_RS00745, S7S_RS14090

Subsystem: Cysteine and methionine metabolism